# De Novo Triacylglycerol Biosynthesis TG(18:0/24:1(15Z)/24:1(15Z)) (SMP0090117, PW091137)

Organism: Rattus norvegicus
Category: Metabolic

## Steps
1. NADH + Dihydroxyacetone phosphate + Hydrogen Ion => NAD + Glycerol 3-phosphate; enzyme: Glycerol-3-phosphate dehydrogenase [NAD(+)], cytoplasmic (Gpd1l)
2. Stearoyl-CoA + Glycerol 3-phosphate => Coenzyme A + LPA(18:0/0:0); enzyme: Glycerol-3-phosphate acyltransferase 2, mitochondrial (Gpat2)
3. Transport: LPA(18:0/0:0) [Mitochondrial Outer Membrane] => LPA(18:0/0:0) [Endoplasmic Reticulum Membrane]
4. Nervonoyl-CoA + LPA(18:0/0:0) => Coenzyme A + PA(18:0/24:1(15Z)); enzyme: 1-acylglycerol-3-phosphate O-acyltransferase 1
5. Water + PA(18:0/24:1(15Z)) => DG(18:0/24:1(15Z)/0:0) + Phosphate; enzyme: Lipin 2
6. Nervonoyl-CoA + DG(18:0/24:1(15Z)/0:0) => Coenzyme A + TG(18:0/24:1(15Z)/24:1(15Z)); enzyme: Diacylglycerol O-acyltransferase (Dgat1)

## Linked pathways
Glycolysis via Dihydroxyacetone phosphate

## Proteins
Glycerol-3-phosphate dehydrogenase [NAD(+)] (Gpd1l, D3ZAP9); Glycerol-3-phosphate acyltransferase 2, mitochondrial (Gpat2, D3ZI76); 1-acylglycerol-3-phosphate O-acyltransferase 1; Lipin 2; Diacylglycerol O-acyltransferase 1 (Dgat1, Q9ERM3)

## Metabolites
Coenzyme A; DG(18:0/24:1(15Z)/0:0); Dihydroxyacetone phosphate; Glycerol 3-phosphate; Hydrogen Ion; LPA(18:0/0:0); NAD; NADH; Nervonoyl-CoA; PA(18:0/24:1(15Z)); Phosphate; Stearoyl-CoA; TG(18:0/24:1(15Z)/24:1(15Z)); Water

## Description
A triglyceride (TG, triacylglycerol, TAG, or triacylglyceride) is an ester derived from glycerol and three fatty acids. Triglycerides are the main constituents of body fat in humans and other animals, as well as vegetable fat. They are also present in the blood to enable the bidirectional transference of adipose fat and blood glucose from the liver, and are a major component of human skin oils (Wikipedia). De novo biosynthesis of triglycerides is also known as the phosphatidic acid pathway, and it is mainly associated with the liver and adipose tissue. All membrane-localized enzymes are coloured dark green in the image. First, dihydroxyacetone phosphate (or glycerone phosphate) from glycolysis is used by the cytosolic enzyme glycerol-3-phosphate dehydrogenase [NAD(+)] to synthesize sn-glycerol 3-phosphate. Second, the mitochondrial outer membrane enzyme glycerol-3-phosphate acyltransferase esterifies an acyl-group to the sn-1 position of sn-glycerol 3-phosphate to form 1-acyl-sn-glycerol 3-phosphate (lysophosphatidic acid or LPA). The next three steps are localized to the endoplasmic reticulum membrane. The enzyme 1-acyl-sn-glycerol-3-phosphate acyltransferase converts LPA into phosphatidic acid (1,2-diacyl-sn-glycerol 3-phosphate) by esterifying an acyl-group to the sn-2 position of the glycerol backbone. Next, magnesium-dependent phosphatidate phosphatase catalyzes the conversion of phosphatidic acid into diacylglycerol. Last, the enzyme diacylglycerol O-acyltransferase synthesizes triacylglycerol from diacylglycerol and a fatty acyl-CoA.